A1R12 (sirno/misosoup): Alanine and Aspartate Metabolism
Organism: an organism or community that the file does not name
9 reactions and 10 genes.
The model file names no subsystems; reactions are grouped by the subsystem or pathway that their identifiers have in BiGG, VMH, KEGG or MetaCyc, so a group may be only a fragment of its pathway.

1. Alanine racemase (ALAR), EC 5.1.1.1
   L-Alanine ⇌ D-Alanine  (cytosol)
   Genes: SEED_fig_6666666_304712_peg_801

2. D-Amino acid dehydrogenase (DAAD), EC 1.4.99.1
   D-Alanine + FAD + H2O → FADH2 + Ammonium + Pyruvate  (cytosol)
   Genes: SEED_fig_6666666_304712_peg_803

3. L-alanine transaminase (ALATA_L), EC 2.6.1.2
   2-Oxoglutarate + L-Alanine ⇌ L-Glutamate + Pyruvate  (cytosol)
   Genes: SEED_fig_6666666_304712_peg_1495 or SEED_fig_6666666_304712_peg_2075

4. Aspartate transaminase (ASPTA), EC 2.6.1.1
   2-Oxoglutarate + L-Aspartate ⇌ L-Glutamate + Oxaloacetate  (cytosol)
   Genes: SEED_fig_6666666_304712_peg_678

5. L-asparaginase (ASNNpp), EC 3.5.1.38
   L-Asparagine + H2O → L-Aspartate + Ammonium  (periplasm)
   Genes: SEED_fig_6666666_304712_peg_2784

6. L-asparaginase (ASNN), EC 3.5.1.38
   L-Asparagine + H2O → L-Aspartate + Ammonium  (cytosol)
   Genes: SEED_fig_6666666_304712_peg_2784

7. Asparagine synthase (glutamine-hydrolysing) (ASNS1), EC 6.3.5.4
   L-Aspartate + ATP + L-Glutamine + H2O → AMP + L-Asparagine + L-Glutamate + H+ + Diphosphate  (cytosol)
   Genes: SEED_fig_6666666_304712_peg_2039 or SEED_fig_6666666_304712_peg_320

8. L-aspartate oxidase (ASPO1), EC 1.4.3.2
   L-Aspartate + H2O + O2 → Hydrogen peroxide + Ammonium + Oxaloacetate  (cytosol)
   Genes: SEED_fig_6666666_304712_peg_674

9. L-aspartase (ASPT), EC 4.3.1.1
   L-Aspartate → Fumarate + Ammonium  (cytosol)
   Genes: SEED_fig_6666666_304712_peg_2785

Genes: SEED_fig_6666666_304712_peg_801, SEED_fig_6666666_304712_peg_1495, SEED_fig_6666666_304712_peg_2075, SEED_fig_6666666_304712_peg_2784, SEED_fig_6666666_304712_peg_2039, SEED_fig_6666666_304712_peg_320, SEED_fig_6666666_304712_peg_674, SEED_fig_6666666_304712_peg_2785, SEED_fig_6666666_304712_peg_678, SEED_fig_6666666_304712_peg_803